Glutamate metabolism in Lactobacillus buchneri ATCC 11577
Subsystem of AGORA2 Lactobacillus buchneri ATCC 11577, a genome-scale metabolic model of Lactobacillus buchneri ATCC 11577, version 2.01. It holds 6 reactions and 7 genes.
Reactions are grouped by the subsystem they have in other AGORA2 strains.

- D-Glutamate <-> L-glutamate in the cytoplasm. glutamate racemase (EC 5.1.1.3), encoded by 525318.3.1911.peg.
- ATP + L-glutamate + Ammonium -> ADP + L-glutamine + proton + hydrogenphosphate in the cytoplasm. Glutamine Synthetase (EC 6.3.1.2), encoded by 525318.3.2254_18.peg or 525318.3.544_18.peg.
- 2 L-glutamate + Nicotinamide adenine dinucleotide phosphate <-> 2-Oxoglutarate + L-glutamine + proton + Nicotinamide adenine dinucleotide phosphate - reduced in the cytoplasm. L-Glutamate:NADP+ oxidoreductase (transaminating) (EC 1.4.1.13), encoded by 525318.3.peg.233.
- L-glutamate + Water + Nicotinamide adenine dinucleotide phosphate <-> 2-Oxoglutarate + proton + Nicotinamide adenine dinucleotide phosphate - reduced + Ammonium in the cytoplasm. glutamate dehydrogenase (NADP) (EC 1.4.1.4), encoded by 525318.3.989_8.peg.
- 2-Oxoglutarate + L-glutamine + proton + Nicotinamide adenine dinucleotide - reduced -> 2 L-glutamate + Nicotinamide adenine dinucleotide in the cytoplasm. glutamate synthase (NADH2) (EC 1.4.1.13), encoded by 525318.3.233_1.peg.
- 2-Oxoglutarate + L-glutamine + proton + Nicotinamide adenine dinucleotide phosphate - reduced -> 2 L-glutamate + Nicotinamide adenine dinucleotide phosphate in the cytoplasm. glutamate synthase (NADPH) (EC 1.4.1.13), encoded by 525318.3.peg.232 and 525318.3.peg.233.

Genes: 525318.3.2254_18.peg, 525318.3.544_18.peg, 525318.3.989_8.peg, 525318.3.peg.233, 525318.3.1911.peg, 525318.3.233_1.peg, 525318.3.peg.232